Path2Models BMID000000142396: Tryptophan metabolism
Organism: Mycobacterium tuberculosis UT205
11 reactions and 44 genes.
The model assigns no subsystems; reactions are grouped by the KEGG pathway of their KEGG reaction, so a group may be only a fragment of its pathway. Arrows are two-way because the pipeline did not curate directions.

1. (S)-3-Hydroxybutanoyl-CoA:NAD+ oxidoreductase, EC 1.1.1.157, 1.1.1.211, 1.1.1.35
   H(+) + NADH(2-) + acetoacetyl-CoA(4-) ⇌ (S)-3-hydroxybutanoyl-CoA(4-) + NAD(+)  (intracellular)
   Genes: UDA_0860 or UDA_0468 or UDA_1715

2. (S)-3-Hydroxybutanoyl-CoA hydro-lyase, EC 4.2.1.-, 4.2.1.116, 4.2.1.17, 4.2.1.55
   H2O + crotonoyl-CoA(4-) ⇌ (S)-3-hydroxybutanoyl-CoA(4-)  (intracellular)
   Genes: UDA_0222 or UDA_0456c or UDA_0632c or UDA_0673 or UDA_0675 or UDA_0860 or UDA_0905 or UDA_0971c or UDA_1070c or UDA_1071c or UDA_1141c or UDA_1142c or UDA_1472 or UDA_1935c or UDA_2486 or UDA_2679 or UDA_2831 or UDA_3039c or UDA_3373 or UDA_3374 or UDA_3516 or UDA_3550 or UDA_3774

3. Acetyl-CoA:acetyl-CoA C-acetyltransferase, EC 2.3.1.16, 2.3.1.9
   CoA + acetoacetyl-CoA(4-) ⇌ 2 acetyl-CoA(4-)  (intracellular)
   Genes: UDA_0243 or UDA_0859 or UDA_0914c or UDA_1074c or UDA_1135A or UDA_1323 or UDA_1867 or UDA_3523 or UDA_3546 or UDA_3556c

4. 3-(indol-3-yl)pyruvate carboxy-lyase [(2-indol-3-yl)acetaldehyde-forming], EC 4.1.1.43, 4.1.1.74
   H(+) + 3-(indol-3-yl)pyruvate ⇌ CO(2) + indole-3-acetaldehyde  (intracellular)
   Genes: UDA_0853c

5. Glutaryl-CoA:(acceptor) 2,3-oxidoreductase (decarboxylating), EC 1.3.8.6, 1.3.99.7
   CO(2) + crotonoyl-CoA(4-) + a reduced electron-transfer flavoprotein ⇌ Electron-transferring flavoprotein + glutaryl-CoA(5-)  (intracellular)
   Genes: UDA_0400c

6. Tryptamine:oxygen oxidoreductase(deaminating), EC 1.4.3.21, 1.4.3.22, 1.4.3.4
   H(+) + H2O + dioxygen + tryptaminium ⇌ H(+) + NH4(+) + hydrogen peroxide + indole-3-acetaldehyde  (intracellular)
   Genes: UDA_3170

7. 5-Hydroxykynurenamine:oxygen oxidoreductase(deaminating)(flavin-containing), EC 1.4.3.4
   H2O + 5-hydroxykynurenamine + dioxygen ⇌ NH4(+) + H2O + hydrogen peroxide + quinoline-4,6-diol  (intracellular)
   Genes: UDA_3170

8. 3-Hydroxykynurenamine:oxygen oxidoreductase(deaminating)(flavin-containing), EC 1.4.3.4
   dioxygen + 3-Hydroxykynurenamine ⇌ NH4(+) + hydrogen peroxide + quinoline-4,8-diol  (intracellular)
   Genes: UDA_3170

9. 5-Hydroxytryptamine:oxygen oxidoreductase(deaminating)(flavin-containing), EC 1.4.3.21, 1.4.3.22, 1.4.3.4
   H(+) + H2O + serotonin + dioxygen ⇌ H(+) + (5-hydroxyindol-3-yl)acetaldehyde + NH4(+) + hydrogen peroxide  (intracellular)
   Genes: UDA_3170

10. Indole-3-acetamide amidohydrolase, EC 3.5.1.4
   H2O + indole-3-acetamide ⇌ NH4(+) + indole-3-acetate  (intracellular)
   Genes: UDA_1263 or UDA_2363 or UDA_2888c or UDA_3175 or UDA_3375

11. R02670, EC 1.11.1.21, 1.11.1.6
   2 H(+) + 2 hydrogen peroxide + 2 superoxide + Cinnavalininate ⇌ 2 3-hydroxyanthranilate + 4 dioxygen  (intracellular)
   Genes: UDA_1908c

Genes: UDA_0860, UDA_0468, UDA_1715, UDA_0222, UDA_0456c, UDA_0632c, UDA_0673, UDA_0675, UDA_0905, UDA_0971c, UDA_1070c, UDA_1071c, UDA_1141c, UDA_1142c, UDA_1472, UDA_1935c, UDA_2486, UDA_2679, UDA_2831, UDA_3039c, UDA_3373, UDA_3374, UDA_3516, UDA_3550, UDA_3774, UDA_0243, UDA_0859, UDA_0914c, UDA_1074c, UDA_1135A, UDA_1323, UDA_1867, UDA_3523, UDA_3546, UDA_3556c, UDA_0400c, UDA_0853c, UDA_3170, UDA_1263, UDA_2363, UDA_2888c, UDA_3175, UDA_3375, UDA_1908c